39778.0 (lanl/friendlyNets): Vitamin B6 metabolism
Organism: Veillonella dispar
4 reactions and 2 genes.
The model file names no subsystems; reactions are grouped by the subsystem or pathway that their identifiers have in BiGG, VMH, KEGG or MetaCyc, so a group may be only a fragment of its pathway.

1. ATP:pyridoxal 5'-phosphotransferase (rxn00124_c0), EC 2.7.1.35
   Pyridoxal + ATP → Pyridoxal phosphate + ADP + H+  (cytosol)
   Genes: VEG94011.1

2. O-Phospho-4-hydroxy-L-threonine phospho-lyase (adding water) (rxn03446_c0), EC 4.2.3.1
   4-(Phosphonooxy)-threonine + H2O → 4-Hydroxy-L-threonine + Phosphate  (cytosol)
   Genes: VEG93170.1

3. ATP:pyridoxine 5'-phosphotransferase (rxn01396_c0), EC 2.7.1.-, 2.7.1.35
   Pyridoxol + ATP → Pyridoxine phosphate + ADP + H+  (cytosol)
   Genes: VEG94011.1

4. ATP:pyridoxal 5'-phosphotransferase (rxn01807_c0), EC 2.7.1.35
   PM + ATP → Pyridoxamine phosphate + ADP + H+  (cytosol)
   Genes: VEG94011.1

Genes: VEG94011.1, VEG93170.1